Carbon fixation in photosynthetic organisms in Acetobacter pasteurianus IFO 3283-07
Subsystem of Path2Models BMID000000141586, a genome-scale metabolic model of Acetobacter pasteurianus IFO 3283-07. It holds 18 reactions and 15 genes.
The model assigns no subsystems; reactions are grouped by the KEGG pathway of their KEGG reaction, so a group may be only a fragment of its pathway. Arrows are two-way because the pipeline did not curate directions.

reaction | equation | compartment | EC | gene rule | PMID
MNXR2184_i: D-fructose-1,6-bisphosphate D-glyceraldehyde-3-phosphate-lyase (glycerone-phosphate-forming) | D-fructofuranose 1,6-bisphosphate(4-) <-> D-glyceraldehyde 3-phosphate + glycerone phosphate | intracellular | 4.1.2.13 | APA07_02600 | -
MNXR2549_i: D-glyceraldehyde-3-phosphate:NAD+ oxidoreductase (phosphorylating) | H(+) + NADH(2-) + 3-phosphonato-D-glyceroyl phosphate(4-) <-> D-glyceraldehyde 3-phosphate + NAD(+) + phosphate | intracellular | 1.2.1.12, 1.2.1.13, 1.2.1.59 | APA07_00380 | -
MNXR5115_i: D-glyceraldehyde-3-phosphate aldose-ketose-isomerase | glycerone phosphate <-> D-glyceraldehyde 3-phosphate | intracellular | 5.3.1.1 | APA07_12250 | -
MNXR56324_i: Sedoheptulose-7-phosphate:D-glyceraldehyde-3-phosphate glycolaldehyde transferase | sedoheptulose 7-phosphate(2-) + D-glyceraldehyde 3-phosphate <-> D-xylulose 5-phosphate(2-) + D-ribose 5-phosphate | intracellular | 2.2.1.1 | APA07_00390 or APA07_23110 | -
MNXR55894_i: D-ribose-5-phosphate aldose-ketose-isomerase | D-ribulose 5-phosphate(2-) <-> D-ribose 5-phosphate | intracellular | 5.3.1.20, 5.3.1.6 | APA07_23160 | -
MNXR4653_i: D-Ribulose-5-phosphate 3-epimerase | D-xylulose 5-phosphate(2-) <-> D-ribulose 5-phosphate(2-) | intracellular | 5.1.3.1 | APA07_08750 | -
MNXR35646_i: D-Fructose 6-phosphate:D-glyceraldehyde-3-phosphate glycolaldehyde transferase | D-xylulose 5-phosphate(2-) + D-erythrose 4-phosphate(2-) <-> D-glyceraldehyde 3-phosphate + beta-D-fructofuranose 6-phosphate(2-) | intracellular | 2.2.1.1 | APA07_00390 or APA07_23110 | -
MNXR2550_i: D-glyceraldehyde-3-phosphate:NADP+ oxidoreductase (phosphorylating) | H(+) + 3-phosphonato-D-glyceroyl phosphate(4-) + NADPH <-> NADP(+) + D-glyceraldehyde 3-phosphate + phosphate | intracellular | 1.2.1.13, 1.2.1.59 | APA07_00380 | -
MNXR3471_i: (S)-Malate:NADP+ oxidoreductase(oxaloacetate-decarboxylating) | CO(2) + pyruvate + NADPH <-> NADP(+) + (S)-malate | intracellular | 1.1.1.38, 1.1.1.39, 1.1.1.40, 4.1.1.3 | APA07_01110 | -
MNXR3470_i: (S)-malate:NAD+ oxidoreductase (decarboxylating) | NAD(+) + (S)-malate <-> NADH(2-) + CO(2) + pyruvate | intracellular | 1.1.1.38, 1.1.1.39, 1.1.1.40, 4.1.1.3 | APA07_01110 | -
MNXR4381_i: phosphate:oxaloacetate carboxy-lyase (adding phosphate;phosphoenolpyruvate-forming) | H(+) + oxaloacetate + phosphate <-> CO(2) + H2O + phosphoenolpyruvate | intracellular | 4.1.1.31 | APA07_16650 | -
MNXR4383_i: ATP:oxaloacetate carboxy-lyase (transphosphorylating;phosphoenolpyruvate-forming) | CO(2) + ADP + phosphoenolpyruvate <-> ATP + oxaloacetate | intracellular | 4.1.1.49 | APA07_16650 | -
MNXR32641_i: L-Aspartate:2-oxoglutarate aminotransferase | oxaloacetate + L-glutamate <-> 2-oxoglutarate + L-aspartate(1-) | intracellular | 2.6.1.1 | APA07_19530 or APA07_19540 or APA07_20750 | -
MNXR32635_i: L-Alanine:2-oxoglutarate aminotransferase | pyruvate + L-glutamate <-> 2-oxoglutarate + L-alanine zwitterion | intracellular | 2.6.1.2 | APA07_19530 or APA07_19540 or APA07_20750 | -
MNXR4389_i: ATP:pyruvate,phosphate phosphotransferase | pyruvate + ATP + phosphate <-> H(+) + diphosphate(3-) + AMP + phosphoenolpyruvate | intracellular | 2.7.9.1 | APA07_19100 | -
MNXR39683_i: D-Fructose-1,6-bisphosphate 1-phosphohydrolase | H2O + D-fructofuranose 1,6-bisphosphate(4-) <-> beta-D-fructofuranose 6-phosphate(2-) + phosphate | intracellular | 3.1.3.11 | APA07_21350 | -
MNXR2186_i: Sedoheptulose 1,7-bisphosphate D-glyceraldehyde-3-phosphate-lyase | D-erythrose 4-phosphate(2-) + glycerone phosphate <-> sedoheptulose 1,7-bisphosphate(4-) | intracellular | 4.1.2.-, 4.1.2.13 | APA07_02600 | -
MNXR4189_i: ATP:3-phospho-D-glycerate 1-phosphotransferase | 3-phosphonato-D-glyceroyl phosphate(4-) + ADP <-> 3-phospho-D-glycerate + ATP | intracellular | 2.7.2.3 | APA07_00370 | -